AGORA2 Salmonella enterica subsp enterica serovar Agona str 20 H 06: Taurine and hypotaurine metabolism
Organism: Salmonella enterica subsp enterica serovar Agona str 20 H 06
3 reactions and 7 genes.

1. 3-Sulfoalanine Carboxy-Lyase (LCYSTCBOXL), EC 4.1.1.15, 4.1.1.29
   L-cysteate(1-) + H+ => CO2 + Taurine  (cytosol)
   Genes: WP_001278580.1 or WP_000978690.1

2. L-arginine:taurine amidinotransferase (TAUAT)
   L-arginine + Taurine <=> Ornithine + Taurocyamine  (cytosol)
   Genes: SA20_RS19630 or WP_000130175.1 or SA20_RS23120 or SA20_RS27680

3. Hypotaurine:NAD+ Oxidoreductase (r0381)
   H2O + Hypotaurine + NAD+ <=> H+ + NADH + Taurine  (cytosol)
   Genes: WP_000160777.1